One subsystem of Generated from BioCyc Pathway/Genome Database (djinnome/ypes214092cyc), a genome-scale metabolic model of an organism or community that the file does not name: 3 reactions and 3 genes.

reaction | equation | compartment | EC | gene rule | PMID
Citrate oxaloacetate-lyase ((pro-3S)-CH2COO- -> acetyl-CoA) | oxaloacetate + acetyl-CoA + H2O -> H+ + citrate + CoA | CCO-CYTOSOL | 2.3.3.1, 2.3.3.16 | YPO1108 | -
citrate hydro-lyase | citrate -> cis-aconitate + H2O | CCO-CYTOSOL | - | (YPO2221) or (YPO3415) | -
2-methylaconitate hydratase | cis-aconitate + H2O -> D-threo-isocitrate | CCO-CYTOSOL | - | (YPO2221) or (YPO3415) | -

Genes: YPO1108, YPO2221, YPO3415

Subsystem: TCA, ANARESP1-PWY, P105-PWY, PWY-6969, PWY-5913, GLYOXYLATE-BYPASS, TCA-GLYOX-BYPASS, GLYCOLYSIS-TCA-GLYOX-BYPASS, FERMENTATION-PWY